One subsystem of 521097.5 (emmamglass/PATHGENN), a genome-scale metabolic model of Capnocytophaga ochracea DSM 7271: 3 reactions and 2 genes.
The model file names no subsystems; reactions are grouped by the subsystem or pathway that their identifiers have in BiGG, VMH, KEGG or MetaCyc, so a group may be only a fragment of its pathway.
Gene identifiers with a prefix, such as coc:Coch_2175, appear to be sequence matches in KEGG and can belong to other species.

- 1-Radyl-2-acyl-sn-glycero-3-phosphocholine + H2O <-> 1-Alkyl-sn-glycero-3-phosphocholine + Carboxylic acid + H+ in the cytosol. Plasmanylcholine 2-acylhydrolase (EC 3.1.1.4), encoded by coc:Coch_2175.
- Plasmenylethanolamine + H2O <-> 1-Alkenylglycerophosphoethanolamine + Carboxylic acid + H+ in the cytosol. Plasmenylethanolamine 2-acylhydrolase (EC 3.1.1.4), encoded by coc:Coch_2175.
- H2O + Plasmenylethanolamine <-> 2-Acyl-1-(1-alkenyl)-sn-glycero-3-phosphate + H+ + Aminoethanol in the cytosol. R07385 (EC 3.1.4.4), encoded by fsi:Flexsi_0525.

Subsystem: Ether lipid metabolism